Arginine and proline metabolism in Chlamydia trachomatis L2b/Ams5
Subsystem of Path2Models BMID000000142686, a genome-scale metabolic model of Chlamydia trachomatis L2b/Ams5. It holds 1 reaction and 1 gene.
The model assigns no subsystems; reactions are grouped by the KEGG pathway of their KEGG reaction, so a group may be only a fragment of its pathway. Arrows are two-way because the pipeline did not curate directions.

- H(+) + L-argininium(1+) <=> CO(2) + agmatinium(2+) in the intracellular. L-arginine carboxy-lyase (agmatine-forming) (EC 4.1.1.19), encoded by MetaCyc_GJU4_394_MONOMER.